Pathway: Methane metabolism - Geobacter sp. 60473
KEGG pathway gec00680
Organism: Geobacter sp. 60473 (Prokaryotes > Bacteria > Thermodesulfobacteriota > Geobacter)
Projected from a reference pathway through KEGG orthologs, so not all of it need apply to this organism.
Only part of this genome's gene assignments is listed here.
Class: Metabolism > Energy metabolism

[Formaldehyde assimilation, ribulose monophosphate pathway (module M00345, partly present)]
(1) D-Ribulose 5-phosphate + Formaldehyde => D-arabino-Hex-3-ulose 6-phosphate. Reaction R05338.
(2) D-arabino-Hex-3-ulose 6-phosphate => D-Fructose 6-phosphate. Reaction R05339.
(3) D-Fructose 6-phosphate => D-Fructose 1,6-bisphosphate. ATP + D-Fructose 6-phosphate <=> ADP + D-Fructose 1,6-bisphosphate (R00756, EC 2.7.1.11). Catalysed by 6-phosphofructokinase 1: pfkA (GEO60473_15130).
(4) D-Fructose 1,6-bisphosphate <=> D-Glyceraldehyde 3-phosphate. D-Fructose 1,6-bisphosphate <=> Glycerone phosphate + D-Glyceraldehyde 3-phosphate (R01068, EC 4.1.2.13). Catalysed by fructose-bisphosphate aldolase, class II: GEO60473_17030.

[Further reactions]
  Hydroxypyruvate => D-Glycerate. D-Glycerate + NAD+ <=> Hydroxypyruvate + NADH + H+ (R01388, EC 1.1.1.29). Catalysed by glycerate dehydrogenase: GEO60473_11040.
  2-Phospho-D-glycerate <=> Phosphoenolpyruvate. 2-Phospho-D-glycerate <=> Phosphoenolpyruvate + H2O (R00658, EC 4.2.1.11). Catalysed by enolase 1/2/3: eno (GEO60473_06730).
  Oxaloacetate => (S)-Malate. (S)-Malate + NAD+ <=> Oxaloacetate + NADH + H+ (R00342, EC 1.1.1.37). Catalysed by malate dehydrogenase: mdh (GEO60473_08820).
  Coenzyme M 7-mercaptoheptanoylthreonine-phosphate heterodisulfide => Coenzyme B + Coenzyme M. Coenzyme B + Coenzyme M + 2 Oxidized ferredoxin <=> Coenzyme M 7-mercaptoheptanoylthreonine-phosphate heterodisulfide + 2 Reduced ferredoxin + 2 H+ (R11931, EC 1.8.7.3). Catalysed by heterodisulfide reductase subunit A2: GEO60473_29720; heterodisulfide reductase subunit B2: GEO60473_29730.
  Coenzyme M 7-mercaptoheptanoylthreonine-phosphate heterodisulfide => Coenzyme B + Coenzyme M. Coenzyme B + Coenzyme M + 2 Coenzyme F420 + 2 Reduced ferredoxin + 2 H+ <=> Coenzyme M 7-mercaptoheptanoylthreonine-phosphate heterodisulfide + 2 Reduced coenzyme F420 + 2 Oxidized ferredoxin (R11928, EC 1.8.98.4). Catalysed by heterodisulfide reductase subunit A2: GEO60473_29720; heterodisulfide reductase subunit B2: GEO60473_29730.
  Coenzyme M 7-mercaptoheptanoylthreonine-phosphate heterodisulfide => Coenzyme B + Coenzyme M. Coenzyme B + Coenzyme M + 2 Reduced ferredoxin + 2 H+ <=> Coenzyme M 7-mercaptoheptanoylthreonine-phosphate heterodisulfide + 2 Oxidized ferredoxin + 2 Hydrogen (R11943, EC 1.8.98.5). Catalysed by heterodisulfide reductase subunit A2: GEO60473_29720; heterodisulfide reductase subunit B2: GEO60473_29730; F420-non-reducing hydrogenase large subunit: GEO60473_05520; F420-non-reducing hydrogenase small subunit: GEO60473_05530.
  Coenzyme M 7-mercaptoheptanoylthreonine-phosphate heterodisulfide => Coenzyme B + Coenzyme M. Coenzyme B + Coenzyme M + 2 Reduced ferredoxin + 2 CO2 + 2 H+ <=> Coenzyme M 7-mercaptoheptanoylthreonine-phosphate heterodisulfide + 2 Oxidized ferredoxin + 2 Formate (R11944, EC 1.8.98.6). Catalysed by heterodisulfide reductase subunit A2: GEO60473_29720; heterodisulfide reductase subunit B2: GEO60473_29730.
  Acetyl phosphate <=> Acetyl-CoA. Acetyl-CoA + Orthophosphate <=> CoA + Acetyl phosphate (R00230, EC 2.3.1.8). Catalysed by phosphate acetyltransferase: pta (GEO60473_02150).
  (2R)-3-Sulfolactate => 3-Sulfopyruvate. (2R)-3-Sulfolactate + NAD+ <=> 3-Sulfopyruvate + NADH + H+ (R07136, EC 1.1.1.37). Catalysed by malate dehydrogenase: mdh.
  3-Phospho-D-glycerate => 3-Phosphonooxypyruvate. 3-Phospho-D-glycerate + NAD+ <=> 3-Phosphonooxypyruvate + NADH + H+ (R01513, EC 1.1.1.95). Catalysed by D-3-phosphoglycerate dehydrogenase / 2-oxoglutarate reductase: serA (GEO60473_16980).
  CO2 <=> CO. CO + H2O + 2 Oxidized ferredoxin <=> CO2 + 2 Reduced ferredoxin + 2 H+ (R07157, EC 1.2.7.4). Catalysed by anaerobic carbon-monoxide dehydrogenase catalytic subunit: cooS (GEO60473_15420).
  2-Phospho-D-glycerate <=> 3-Phospho-D-glycerate (R01518, EC 5.4.2.11, 5.4.2.12). Catalysed by 2,3-bisphosphoglycerate-dependent phosphoglycerate mutase: gpmA (GEO60473_10460); 2,3-bisphosphoglycerate-independent phosphoglycerate mutase: gpmI (GEO60473_26240); 2,3-bisphosphoglycerate-independent phosphoglycerate mutase: GEO60473_12680.
  CO2 => Formate. Formate + NADP+ <=> CO2 + NADPH + H+ (R00134, EC 1.17.1.10). Catalysed by formate dehydrogenase (NADP+) alpha subunit: GEO60473_34020.
  Formate => CO2. Formate + NAD+ <=> H+ + CO2 + NADH (R00519, EC 1.17.1.9). Catalysed by formate dehydrogenase major subunit: fdnG (GEO60473_21080).
  Pyruvate => Phosphoenolpyruvate. ATP + Pyruvate + H2O <=> AMP + Phosphoenolpyruvate + Orthophosphate (R00199, EC 2.7.9.2). Catalysed by pyruvate, water dikinase: ppsA (GEO60473_20840).
